Glycerophospholipid metabolism in Intrasporangium calvum DSM 43043
Subsystem of KBase model GCF_000184685.1, a genome-scale metabolic model of Intrasporangium calvum DSM 43043. It holds 90 reactions and 16 genes.
The model file names no subsystems; reactions are grouped by the subsystem or pathway that their identifiers have in BiGG, VMH, KEGG or MetaCyc, so a group may be only a fragment of its pathway.

- H2O + 1-Acyl-sn-glycero-3-phosphoethanolamine hexadec-9-enoyl ⇌ H+ + Glycerophosphoethanolamine + hexadecenoate in the cytosol. Lysophospholipase L1 (2-acylglycerophosphoethanolamine, n-C16:1) (periplasm) (EC 3.1.1.5), encoded by INTCA_RS00375.
- H2O + 2-Acyl-sn-glycero-3-phosphoethanolamine dodecanoyl ⇌ H+ + Glycerophosphoethanolamine + ddca in the cytosol. Lysophospholipase L2 (2-acylglycerophosphoethanolamine, n-C12:0) (EC 3.1.1.5), encoded by INTCA_RS00375.
- H2O + L-2-Lysophosphatidylethanolamine ⇌ H+ + Glycerophosphoethanolamine + octadecenoate in the cytosol. Lysophospholipase L1 (2-acylglycerophosphoethanolamine, n-C18:1) (periplasm) (EC 3.1.1.5), encoded by INTCA_RS00375.
- H2O + 2-Acyl-sn-glycero-3-phosphoethanolamine (n-C16:0) ⇌ H+ + Palmitate + Glycerophosphoethanolamine in the cytosol. Lysophospholipase L2 (2-acylglycerophosphoethanolamine, n-C16:0) (EC 3.1.1.5), encoded by INTCA_RS00375.
- H2O + 1-hexadecanoyl-sn-glycerol 3-phosphate ⇌ 2 H+ + Glycerol-3-phosphate + Palmitate in the cytosol. Lysophospholipase L1 (2-acylglycerophosphotidate, n-C16:0) (periplasm) (EC 3.1.1.5), encoded by INTCA_RS00375.
- H2O + 2-dodecanoyl-sn-glycerol 3-phosphate ⇌ 2 H+ + Glycerol-3-phosphate + ddca in the cytosol. Lysophospholipase L2 (2-acylglycerophosphotidate, n-C12:0) (EC 3.1.1.5), encoded by INTCA_RS00375.
- H2O + 1-dodecanoyl-sn-glycerol 3-phosphate ⇌ H+ + Glycerol-3-phosphate + ddca in the cytosol. Lysophospholipase L1 (2-acylglycerophosphotidate, n-C12:0) (periplasm) (EC 3.1.1.5), encoded by INTCA_RS00375.
- H2O + 2-octadec-11-enoyl-sn-glycerol 3-phosphate ⇌ 2 H+ + Glycerol-3-phosphate + octadecenoate in the cytosol. Lysophospholipase L2 (2-acylglycerophosphotidate, n-C18:1) (EC 3.1.1.5), encoded by INTCA_RS00375.
- H2O + 1-octadec-11-enoyl-sn-glycerol 3-phosphate ⇌ 2 H+ + Glycerol-3-phosphate + octadecenoate in the cytosol. Lysophospholipase L1 (2-acylglycerophosphotidate, n-C18:1) (periplasm) (EC 3.1.1.5), encoded by INTCA_RS00375.
- NADP + Glycerol-3-phosphate ⇌ NADPH + H+ + Glycerone-phosphate in the cytosol. sn-Glycerol-3-phosphate:NADP+ 2-oxidoreductase (EC 1.1.1.94), encoded by INTCA_RS11785.
- NAD + Glycerol-3-phosphate ⇌ NADH + H+ + Glycerone-phosphate in the cytosol. sn-Glycerol-3-phosphate:NAD+ 2-oxidoreductase (EC 1.1.1.8, 1.1.1.94), encoded by INTCA_RS11785.
- H+ + Glycerol-3-phosphate + Octadecanoyl-ACP → ACP + 1-octadecanoyl-sn-glycerol 3-phosphate in the cytosol. glycerol-3-phosphate acyltransferase (C18:0) (EC 2.3.1.15), encoded by INTCA_RS07210.
- H2O + 1-octadecanoyl-sn-glycerol 3-phosphate ⇌ H+ + Glycerol-3-phosphate + ocdca in the cytosol. Lysophospholipase L1 (2-acylglycerophosphotidate, n-C18:0) (periplasm) (EC 3.1.1.5), encoded by INTCA_RS00375.
- Glycerol-3-phosphate + CDP-1,2-dihexadecanoylglycerol ⇌ CMP + Phosphatidylglycerophosphate dihexadecanoyl in the cytosol. Phosphatidylglycerol synthase (n-C16:0) (EC 2.7.8.5), encoded by INTCA_RS11030 and INTCA_RS09450 and INTCA_RS09240.
- Glycerol-3-phosphate + CDP-1,2-dioctadec-11-enoylglycerol ⇌ CMP + Phosphatidylglycerophosphate dioctadec-11-enoyl in the cytosol. Phosphatidylglycerol synthase (n-C18:1) (EC 2.7.8.5), encoded by INTCA_RS09240 and INTCA_RS09450 and INTCA_RS11030.
- H2O + 2-octadecanoyl-sn-glycerol 3-phosphate ⇌ 2 H+ + Glycerol-3-phosphate + ocdca in the cytosol. Lysophospholipase L2 (2-acylglycerophosphotidate, n-C18:0) (EC 3.1.1.5), encoded by INTCA_RS00375.
- H2O + 2-hexadec-9-enoyl-sn-glycerol 3-phosphate ⇌ 2 H+ + Glycerol-3-phosphate + hexadecenoate in the cytosol. Lysophospholipase L2 (2-acylglycerophosphotidate, n-C16:1) (EC 3.1.1.5), encoded by INTCA_RS00375.
- Glycerol-3-phosphate + Dodecanoyl-ACP → ACP + 1-dodecanoyl-sn-glycerol 3-phosphate in the cytosol. glycerol-3-phosphate acyltransferase (C12:0) (EC 2.3.1.15), encoded by INTCA_RS07210.
- H+ + Dodecanoyl-ACP + 1-dodecanoyl-sn-glycerol 3-phosphate → ACP + 1,2-didodecanoyl-sn-glycerol 3-phosphate in the cytosol. 1-tetradecanoyl-sn-glycerol 3-phosphate O-acyltransferase (n-C12:0) (EC 2.3.1.51), encoded by INTCA_RS02195 and INTCA_RS07005 and INTCA_RS09995 and INTCA_RS09295 and INTCA_RS11790.
- CTP + 1,2-didodecanoyl-sn-glycerol 3-phosphate ⇌ PPi + H+ + CDP-1,2-didodecanoylglycerol in the cytosol. CDP-diacylglycerol synthetase (n-C12:0) (EC 2.7.7.41), encoded by INTCA_RS11485.
- L-Serine + CDP-1,2-didodecanoylglycerol → CMP + 2 H+ + phosphatidylserine didodecanoyl in the cytosol. Phosphatidylserine syntase (n-C12:0) (EC 2.7.8.8), encoded by INTCA_RS08620.
- 2 H+ + phosphatidylserine didodecanoyl ⇌ CO2 + phosphatidylethanolamine didodecanoyl in the cytosol. Phosphatidylserine decarboxylase (n-C12:0) (EC 4.1.1.65), encoded by INTCA_RS08615.
- Glycerol-3-phosphate + CDP-1,2-didodecanoylglycerol ⇌ CMP + Phosphatidylglycerophosphate didodecanoyl in the cytosol. Phosphatidylglycerol synthase (n-C12:0) (EC 2.7.8.5), encoded by INTCA_RS09240 and INTCA_RS09450 and INTCA_RS11030.
- Glycerol-3-phosphate + CDP-1,2-dioctadecanoylglycerol ⇌ CMP + Phosphatidylglycerophosphate dioctadecanoyl in the cytosol. Phosphatidylglycerol synthase (n-C18:0) (EC 2.7.8.5), encoded by INTCA_RS09240 and INTCA_RS09450 and INTCA_RS11030.
- H2O + Phosphatidylglycerophosphate dioctadecanoyl → Phosphate + H+ + Phosphatidylglycerol dioctadecanoyl in the cytosol. phosphatidylglycerol phosphate phosphatase (n-C18:0) (EC 3.1.3.27), no gene assigned.
- H2O + 2-hexadecanoyl-sn-glycerol 3-phosphate ⇌ 2 H+ + Glycerol-3-phosphate + Palmitate in the cytosol. Lysophospholipase L2 (2-acylglycerophosphotidate, n-C16:0) (EC 3.1.1.5), encoded by INTCA_RS00375.
- Glycerol-3-phosphate + Myristoyl-ACP → ACP + 1-tetradecanoyl-sn-glycerol 3-phosphate in the cytosol. glycerol-3-phosphate acyltransferase (C14:0) (EC 2.3.1.15), encoded by INTCA_RS07210.
- H+ + Myristoyl-ACP + 1-tetradecanoyl-sn-glycerol 3-phosphate → ACP + 1,2-ditetradecanoyl-sn-glycerol 3-phosphate in the cytosol. 1-tetradecanoyl-sn-glycerol 3-phosphate O-acyltransferase (n-C14:0) (EC 2.3.1.51), encoded by INTCA_RS02195 and INTCA_RS07005 and INTCA_RS09995 and INTCA_RS09295 and INTCA_RS11790.
- CTP + 1,2-ditetradecanoyl-sn-glycerol 3-phosphate ⇌ PPi + H+ + CDP-1,2-ditetradecanoylglycerol in the cytosol. CDP-diacylglycerol synthetase (n-C14:0) (EC 2.7.7.41), encoded by INTCA_RS11485.
- L-Serine + CDP-1,2-ditetradecanoylglycerol → CMP + 2 H+ + phosphatidylserine ditetradecanoyl in the cytosol. Phosphatidylserine syntase (n-C14:0) (EC 2.7.8.8), encoded by INTCA_RS08620.
- 2 H+ + phosphatidylserine ditetradecanoyl ⇌ CO2 + phosphatidylethanolamine ditetradecanoyl in the cytosol. Phosphatidylserine decarboxylase (n-C14:0) (EC 4.1.1.65), encoded by INTCA_RS08615.
- Glycerol-3-phosphate + CDP-1,2-ditetradecanoylglycerol ⇌ CMP + Phosphatidylglycerophosphate ditetradecanoyl in the cytosol. Phosphatidylglycerol synthase (n-C14:0) (EC 2.7.8.5), encoded by INTCA_RS11030 and INTCA_RS09450 and INTCA_RS09240.
- H2O + 1-tetradecanoyl-sn-glycerol 3-phosphate ⇌ H+ + Glycerol-3-phosphate + Myristic acid in the cytosol. Lysophospholipase L1 (2-acylglycerophosphotidate, n-C14:0) (periplasm) (EC 3.1.1.5), encoded by INTCA_RS00375.
- 2 H+ + Glycerol-3-phosphate + Octadecenoyl-ACP → ACP + 1-octadec-11-enoyl-sn-glycerol 3-phosphate in the cytosol. glycerol-3-phosphate acyltransferase (C18:1) (EC 2.3.1.15), encoded by INTCA_RS07210.
- H+ + Octadecenoyl-ACP + 1-octadec-11-enoyl-sn-glycerol 3-phosphate → ACP + 1,2-dioctadec-11-enoyl-sn-glycerol 3-phosphate in the cytosol. 1-octadec-7-enoyl-sn-glycerol 3-phosphate O-acyltransferase (n-C18:1) (EC 2.3.1.51), encoded by INTCA_RS02195 and INTCA_RS07005 and INTCA_RS09995 and INTCA_RS09295 and INTCA_RS11790.
- CTP + 1,2-dioctadec-11-enoyl-sn-glycerol 3-phosphate ⇌ PPi + H+ + CDP-1,2-dioctadec-11-enoylglycerol in the cytosol. CDP-diacylglycerol synthetase (n-C18:1) (EC 2.7.7.41), encoded by INTCA_RS11485.
- L-Serine + CDP-1,2-dioctadec-11-enoylglycerol → CMP + 2 H+ + phosphatidylserine dioctadec-11-enoyl in the cytosol. Phosphatidylserine syntase (n-C18:1) (EC 2.7.8.8), encoded by INTCA_RS08620.
- 2 H+ + phosphatidylserine dioctadec-11-enoyl ⇌ CO2 + phosphatidylethanolamine dioctadec-11-enoyl in the cytosol. Phosphatidylserine decarboxylase (n-C18:1) (EC 4.1.1.65), encoded by INTCA_RS08615.
- Glycerol-3-phosphate + CDP-1,2-ditetradec-7-enoylglycerol ⇌ CMP + Phosphatidylglycerophosphate ditetradec-7-enoyl in the cytosol. Phosphatidylglycerol synthase (n-C14:1) (EC 2.7.8.5), encoded by INTCA_RS11030 and INTCA_RS09450 and INTCA_RS09240.
- H2O + 2-tetradecanoyl-sn-glycerol 3-phosphate ⇌ 2 H+ + Glycerol-3-phosphate + Myristic acid in the cytosol. Lysophospholipase L2 (2-acylglycerophosphotidate, n-C14:0) (EC 3.1.1.5), encoded by INTCA_RS00375.
- 2 H+ + Glycerol-3-phosphate + Tetradecenoyl-ACP → ACP + 1-tetradec-7-enoyl-sn-glycerol 3-phosphate in the cytosol. glycerol-3-phosphate acyltransferase (C14:1) (EC 2.3.1.15), encoded by INTCA_RS07210.
- H2O + 1-tetradec-7-enoyl-sn-glycerol 3-phosphate → 2 H+ + Glycerol-3-phosphate + tetradecenoate in the cytosol. Lysophospholipase L1 (2-acylglycerophosphotidate, n-C14:1) (periplasm) (EC 3.1.1.5), encoded by INTCA_RS00375.
- 2 H+ + Glycerol-3-phosphate + Hexadecenoyl-ACP → ACP + 1-hexadec-9-enoyl-sn-glycerol 3-phosphate in the cytosol. glycerol-3-phosphate acyltransferase (C16:1) (EC 2.3.1.15), encoded by INTCA_RS07210.
- H+ + Hexadecenoyl-ACP + 1-hexadec-9-enoyl-sn-glycerol 3-phosphate → ACP + 1,2-dihexadec-9-enoyl-sn-glycerol 3-phosphate in the cytosol. 1-hexadec-7-enoyl-sn-glycerol 3-phosphate O-acyltransferase (n-C16:1) (EC 2.3.1.51), encoded by INTCA_RS02195 and INTCA_RS07005 and INTCA_RS09995 and INTCA_RS09295 and INTCA_RS11790.
- CTP + 1,2-dihexadec-9-enoyl-sn-glycerol 3-phosphate ⇌ PPi + H+ + CDP-1,2-dihexadec-9-enoylglycerol in the cytosol. CDP-diacylglycerol synthetase (n-C16:1) (EC 2.7.7.41), encoded by INTCA_RS11485.
- L-Serine + CDP-1,2-dihexadec-9-enoylglycerol → CMP + 2 H+ + phosphatidylserine dihexadec-9-enoyl in the cytosol. Phosphatidylserine syntase (n-C16:1) (EC 2.7.8.8), encoded by INTCA_RS08620.
- 2 H+ + phosphatidylserine dihexadec-9-enoyl ⇌ CO2 + phosphatidylethanolamine dihexadec-9enoyl in the cytosol. Phosphatidylserine decarboxylase (n-C16:1) (EC 4.1.1.65), encoded by INTCA_RS08615.
- Glycerol-3-phosphate + CDP-1,2-dihexadec-9-enoylglycerol ⇌ CMP + Phosphatidylglycerophosphate dihexadec-9-enoyl in the cytosol. Phosphatidylglycerol synthase (n-C16:1) (EC 2.7.8.5), encoded by INTCA_RS11030 and INTCA_RS09450 and INTCA_RS09240.
- H2O + 1-hexadec-9-enoyl-sn-glycerol 3-phosphate ⇌ 2 H+ + Glycerol-3-phosphate + hexadecenoate in the cytosol. Lysophospholipase L1 (2-acylglycerophosphotidate, n-C16:1) (periplasm) (EC 3.1.1.5), encoded by INTCA_RS00375.
- 2 H+ + Glycerol-3-phosphate + Palmitoyl-ACP → ACP + 1-hexadecanoyl-sn-glycerol 3-phosphate in the cytosol. glycerol-3-phosphate acyltransferase (C16:0) (EC 2.3.1.15), encoded by INTCA_RS07210.
- H+ + Palmitoyl-ACP + 1-hexadecanoyl-sn-glycerol 3-phosphate → ACP + 1,2-dihexadecanoyl-sn-glycerol 3-phosphate in the cytosol. 1-hexadecanoyl-sn-glycerol 3-phosphate O-acyltransferase (n-C16:0) (EC 2.3.1.51), encoded by INTCA_RS02195 and INTCA_RS07005 and INTCA_RS09995 and INTCA_RS09295 and INTCA_RS11790.
- CTP + 1,2-dihexadecanoyl-sn-glycerol 3-phosphate ⇌ PPi + H+ + CDP-1,2-dihexadecanoylglycerol in the cytosol. CDP-diacylglycerol synthetase (n-C16:0) (EC 2.7.7.41), encoded by INTCA_RS11485.
- L-Serine + CDP-1,2-dihexadecanoylglycerol → CMP + 2 H+ + phosphatidylserine dihexadecanoyl in the cytosol. Phosphatidylserine syntase (n-C16:0) (EC 2.7.8.8), encoded by INTCA_RS08620.
- 2 H+ + phosphatidylserine dihexadecanoyl ⇌ CO2 + phosphatidylethanolamine dihexadecanoyl in the cytosol. Phosphatidylserine decarboxylase (n-C16:0) (EC 4.1.1.65), encoded by INTCA_RS08615.
- H2O + 1-Acyl-sn-glycero-3-phosphoglycerol hexadec-9-enoyl ⇌ H+ + Glycerophosphoglycerol + hexadecenoate in the cytosol. Lysophospholipase L1 (2-acylglycerophosphoglycerol, n-C16:1) (periplasm) (EC 3.1.1.5), encoded by INTCA_RS00375.
- H2O + Glycerophosphoglycerol → H+ + Glycerol-3-phosphate + Glycerol in the cytosol. Glycerophosphodiester phosphodiesterase (Glycerophosphoglycerol) (EC 3.1.4.46), encoded by INTCA_RS06855 and INTCA_RS08450.
- H2O + 2-Acyl-sn-glycero-3-phosphoglycerol dodecanoyl ⇌ H+ + ddca + Glycerophosphoglycerol in the cytosol. Lysophospholipase L2 (2-acylglycerophosphoglycerol, n-C12:0) (EC 3.1.1.5), encoded by INTCA_RS00375.
- H2O + 1-Acyl-sn-glycero-3-phosphoethanolamine dodecanoyl ⇌ H+ + Glycerophosphoethanolamine + ddca in the cytosol. Lysophospholipase L1 (2-acylglycerophosphoethanolamine, n-C12:0) (periplasm) (EC 3.1.1.5), encoded by INTCA_RS00375.
- H2O + 2-Acyl-sn-glycero-3-phosphoethanolamine octadec-11-enoyl ⇌ H+ + Glycerophosphoethanolamine + octadecenoate in the cytosol. Lysophospholipase L2 (2-acylglycerophosphoethanolamine, n-C18:1) (EC 3.1.1.5), encoded by INTCA_RS00375.
- H2O + 2-Acyl-sn-glycero-3-phosphoethanolamine tetradecanoyl ⇌ H+ + Glycerophosphoethanolamine + Myristic acid in the cytosol. Lysophospholipase L2 (2-acylglycerophosphoethanolamine, n-C14:0) (EC 3.1.1.5), encoded by INTCA_RS00375.
- H2O + 2-Acyl-sn-glycero-3-phosphoethanolamine (n-C18:0) ⇌ H+ + Glycerophosphoethanolamine + ocdca in the cytosol. Lysophospholipase L2 (2-acylglycerophosphoethanolamine, n-C18:0) (EC 3.1.1.5), encoded by INTCA_RS00375.
- H2O + 1-Acyl-sn-glycero-3-phosphoethanolamine tetradecanoyl ⇌ H+ + Glycerophosphoethanolamine + Myristic acid in the cytosol. Lysophospholipase L1 (2-acylglycerophosphoethanolamine, n-C14:0) (periplasm) (EC 3.1.1.5), encoded by INTCA_RS00375.
- H2O + Glycerophosphoethanolamine → H+ + Glycerol-3-phosphate + Aminoethanol in the cytosol. sn-Glycero-3-phosphoethanolamine glycerophosphohydrolase (EC 3.1.4.2, 3.1.4.46), encoded by INTCA_RS06855 and INTCA_RS08450.
- H2O + 1-Acyl-sn-glycero-3-phosphoethanolamine hexadecanoyl ⇌ H+ + Palmitate + Glycerophosphoethanolamine in the cytosol. Lysophospholipase L1 (2-acylglycerophosphoethanolamine, n-C16:0) (periplasm) (EC 3.1.1.5), encoded by INTCA_RS00375.
- H2O + 1-Acyl-sn-glycero-3-phosphoglycerol hexadecanoyl ⇌ H+ + Palmitate + Glycerophosphoglycerol in the cytosol. Lysophospholipase L1 (2-acylglycerophosphoglycerol, n-C16:0) (periplasm) (EC 3.1.1.5), encoded by INTCA_RS00375.
- H2O + 2-Acyl-sn-glycero-3-phosphoglycerol hexadecanoyl ⇌ H+ + Palmitate + Glycerophosphoglycerol in the cytosol. Lysophospholipase L2 (2-acylglycerophosphoglycerol, n-C16:0) (EC 3.1.1.5), encoded by INTCA_RS00375.
- H2O + 1-Acyl-sn-glycero-3-phosphoglycerol octadecanoyl ⇌ H+ + ocdca + Glycerophosphoglycerol in the cytosol. Lysophospholipase L1 (2-acylglycerophosphoglycerol, n-C18:0) (periplasm) (EC 3.1.1.5), encoded by INTCA_RS00375.
- H2O + 2-Acyl-sn-glycero-3-phosphoglycerol octadecanoyl ⇌ H+ + ocdca + Glycerophosphoglycerol in the cytosol. Lysophospholipase L2 (2-acylglycerophosphoglycerol, n-C18:0) (EC 3.1.1.5), encoded by INTCA_RS00375.
- H2O + 1-Acyl-sn-glycero-3-phosphoglycerol tetradec-7-enoyl ⇌ H+ + Glycerophosphoglycerol + tetradecenoate in the cytosol. Lysophospholipase L1 (2-acylglycerophosphoglycerol, n-C14:1) (periplasm) (EC 3.1.1.5), encoded by INTCA_RS00375.
- H2O + 2-Acyl-sn-glycero-3-phosphoglycerol tetradecanoyl ⇌ H+ + Glycerophosphoglycerol + Myristic acid in the cytosol. Lysophospholipase L2 (2-acylglycerophosphoglycerol, n-C14:0) (EC 3.1.1.5), encoded by INTCA_RS00375.
- H2O + 2-Acyl-sn-glycero-3-phosphoglycerol octadec-11-enoyl ⇌ H+ + Glycerophosphoglycerol + octadecenoate in the cytosol. Lysophospholipase L2 (2-acylglycerophosphoglycerol, n-C18:1) (EC 3.1.1.5), encoded by INTCA_RS00375.
- H2O + 1-Acyl-sn-glycero-3-phosphoglycerol dodecanoyl ⇌ H+ + ddca + Glycerophosphoglycerol in the cytosol. Lysophospholipase L1 (2-acylglycerophosphoglycerol, n-C12:0) (periplasm) (EC 3.1.1.5), encoded by INTCA_RS00375.
- H2O + 1-Acyl-sn-glycero-3-phosphoglycerol tetradecanoyl ⇌ H+ + Glycerophosphoglycerol + Myristic acid in the cytosol. Lysophospholipase L1 (2-acylglycerophosphoglycerol, n-C14:0) (periplasm) (EC 3.1.1.5), encoded by INTCA_RS00375.
- H2O + 1-Acyl-sn-glycero-3-phosphoglycerol octadec-11-enoyl ⇌ H+ + Glycerophosphoglycerol + octadecenoate in the cytosol. Lysophospholipase L1 (2-acylglycerophosphoglycerol, n-C18:1) (periplasm) (EC 3.1.1.5), encoded by INTCA_RS00375.
- H2O + 2-Acyl-sn-glycero-3-phosphoglycerol hexadec-9-enoyl ⇌ H+ + Glycerophosphoglycerol + hexadecenoate in the cytosol. Lysophospholipase L2 (2-acylglycerophosphoglycerol, n-C16:1) (EC 3.1.1.5), encoded by INTCA_RS00375.
- H2O + 2-Acyl-sn-glycero-3-phosphoethanolamine hexadec-9-enoyl ⇌ H+ + Glycerophosphoethanolamine + hexadecenoate in the cytosol. Lysophospholipase L2 (2-acylglycerophosphoethanolamine, n-C16:1) (EC 3.1.1.5), encoded by INTCA_RS00375.
- H2O + 1-Acyl-sn-glycero-3-phosphoethanolamine tetradec-7-enoyl ⇌ H+ + Glycerophosphoethanolamine + tetradecenoate in the cytosol. Lysophospholipase L1 (2-acylglycerophosphoethanolamine, n-C14:1) (periplasm) (EC 3.1.1.5), encoded by INTCA_RS00375.
- H+ + Tetradecenoyl-ACP + 1-tetradec-7-enoyl-sn-glycerol 3-phosphate → ACP + 1,2-ditetradec-7-enoyl-sn-glycerol 3-phosphate in the cytosol. 1-tetradec-7-enoyl-sn-glycerol 3-phosphate O-acyltransferase (n-C14:1) (EC 2.3.1.51), encoded by INTCA_RS02195 and INTCA_RS07005 and INTCA_RS09995 and INTCA_RS09295 and INTCA_RS11790.
- CTP + 1,2-ditetradec-7-enoyl-sn-glycerol 3-phosphate ⇌ PPi + H+ + CDP-1,2-ditetradec-7-enoylglycerol in the cytosol. CDP-diacylglycerol synthetase (n-C14:1) (EC 2.7.7.41), encoded by INTCA_RS11485.
- L-Serine + CDP-1,2-ditetradec-7-enoylglycerol → CMP + 2 H+ + phosphatidylserine ditetradec-7-enoyl in the cytosol. Phosphatidylserine syntase (n-C14:1) (EC 2.7.8.8), encoded by INTCA_RS08620.
- 2 H+ + phosphatidylserine ditetradec-7-enoyl ⇌ CO2 + phosphatidylethanolamine ditetradec-7-enoyl in the cytosol. Phosphatidylserine decarboxylase (n-C14:1) (EC 4.1.1.65), encoded by INTCA_RS08615.
- 2 H+ + Octadecanoyl-ACP + 1-octadecanoyl-sn-glycerol 3-phosphate → ACP + 1,2-dioctadecanoyl-sn-glycerol 3-phosphate in the cytosol. 1-octadecanoyl-sn-glycerol 3-phosphate O-acyltransferase (n-C18:0) (EC 2.3.1.51), encoded by INTCA_RS02195 and INTCA_RS07005 and INTCA_RS09995 and INTCA_RS09295 and INTCA_RS11790.
- CTP + 1,2-dioctadecanoyl-sn-glycerol 3-phosphate ⇌ PPi + H+ + CDP-1,2-dioctadecanoylglycerol in the cytosol. CDP-diacylglycerol synthetase (n-C18:0) (EC 2.7.7.41), encoded by INTCA_RS11485.
- L-Serine + CDP-1,2-dioctadecanoylglycerol → CMP + 2 H+ + phosphatidylserine dioctadecanoyl in the cytosol. Phosphatidylserine syntase (n-C18:0) (EC 2.7.8.8), encoded by INTCA_RS08620.
- 2 H+ + phosphatidylserine dioctadecanoyl ⇌ CO2 + phosphatidylethanolamine dioctadecanoyl in the cytosol. Phosphatidylserine decarboxylase (n-C18:0) (EC 4.1.1.65), encoded by INTCA_RS08615.
- H2O + Glycerophosphocholine → H+ + Glycerol-3-phosphate + Choline in the cytosol. sn-Glycero-3-phosphocholine glycerophosphohydrolase (EC 3.1.4.2, 3.1.4.46), encoded by INTCA_RS06855 and INTCA_RS08450.
- H2O + 2-Acyl-sn-glycero-3-phosphoglycerol tetradec-7-enoyl → H+ + Glycerophosphoglycerol + tetradecenoate in the cytosol. Lysophospholipase L2 (2-acylglycerophosphoglycerol, n-C14:1) (EC 3.1.1.5), encoded by INTCA_RS00375.
- H2O + 2-Acyl-sn-glycero-3-phosphoethanolamine tetradec-7-enoyl → H+ + Glycerophosphoethanolamine + tetradecenoate in the cytosol. Lysophospholipase L2 (2-acylglycerophosphoethanolamine, n-C14:1) (EC 3.1.1.5), encoded by INTCA_RS00375.
- H2O + H+ + L-2-Lysophosphatidylethanolamine → Glycerophosphoethanolamine + ocdca in the cytosol. Lysophospholipase L1 (2-acylglycerophosphoethanolamine, n-C18:0) (periplasm) (EC 3.1.1.5), encoded by INTCA_RS00375.
- H2O + 2-tetradec-7-enoyl-sn-glycerol 3-phosphate → 2 H+ + Glycerol-3-phosphate + tetradecenoate in the cytosol. Lysophospholipase L2 (2-acylglycerophosphotidate, n-C14:1) (EC 3.1.1.5), encoded by INTCA_RS00375.